Path2Models BMID000000142321: Pentose phosphate pathway
Organism: Enterobacteriaceae bacterium (strain FGI 57)
30 reactions and 37 genes.
The model assigns no subsystems; reactions are grouped by the KEGG pathway of their KEGG reaction, so a group may be only a fragment of its pathway. Arrows are two-way because the pipeline did not curate directions.

1. D-fructose-1,6-bisphosphate D-glyceraldehyde-3-phosphate-lyase (glycerone-phosphate-forming), EC 4.1.2.13
   D-fructofuranose 1,6-bisphosphate(4-) <=> D-glyceraldehyde 3-phosphate + glycerone phosphate  (intracellular)
   Genes: D782_0785 or D782_1538

2. 2-dehydro-3-deoxy-D-gluconate-6-phosphate D-glyceraldehyde-3-phosphate-lyase, EC 4.1.2.-, 4.1.2.14
   pyruvate + D-glyceraldehyde 3-phosphate <=> 2-dehydro-3-deoxy-6-phosphonato-D-gluconate(3-)  (intracellular)
   Genes: D782_1790

3. ATP:2-dehydro-3-deoxy-D-gluconate 6-phosphotransferase, EC 2.7.1.45
   H(+) + 2-dehydro-3-deoxy-6-phosphonato-D-gluconate(3-) + ADP <=> ATP + 2-dehydro-3-deoxy-D-gluconate  (intracellular)
   Genes: D782_0178 or D782_0211

4. 6-Phospho-D-gluconate hydro-lyase(2-dehydro-3-deoxy-6-phospho-D-gluconate-forming), EC 4.2.1.12
   H2O + 2-dehydro-3-deoxy-6-phosphonato-D-gluconate(3-) <=> 6-phosphonatooxy-D-gluconate  (intracellular)
   Genes: D782_1789

5. 6-phospho-D-gluconate:NADP+ 2-oxidoreductase (decarboxylating), EC 1.1.1.-, 1.1.1.44
   CO(2) + D-ribulose 5-phosphate(2-) + NADPH <=> 6-phosphonatooxy-D-gluconate + NADP(+)  (intracellular)
   Genes: D782_1597

6. 6-Phospho-D-glucono-1,5-lactone lactonohydrolase, EC 3.1.1.31
   H2O + 6-O-phosphono-D-glucono-1,5-lactone <=> H(+) + 6-phosphonatooxy-D-gluconate  (intracellular)
   Genes: D782_3079

7. ATP:D-Gluconate 6-phosphotransferase, EC 2.7.1.12
   H(+) + 6-phosphonatooxy-D-gluconate + ADP <=> ATP + D-gluconate  (intracellular)
   Genes: D782_0281

8. D-Gluconate:(acceptor) 2-oxidoreductase, EC 1.1.99.3
   H(+) + D-gluconate + FAD <=> H(+) + FADH2 + 2-dehydro-D-gluconate  (intracellular)
   Genes: D782_2836 or D782_2837 or D782_0176

9. D-gluconate:NADP+ 2-oxidoreductase, EC 1.1.1.215
   H(+) + 2-dehydro-D-gluconate + NADPH <=> D-gluconate + NADP(+)  (intracellular)
   Genes: D782_0176 or D782_2836 or D782_2837

10. D-glucose-6-phosphate:NADP+ 1-oxidoreductase, EC 1.1.1.49
   H(+) + 6-O-phosphono-D-glucono-1,5-lactone + NADPH <=> NADP(+) + beta-D-glucose 6-phosphate(2-)  (intracellular)
   Genes: D782_1788

11. alpha-D-Glucose 6-phosphate ketol-isomerase, EC 5.1.3.15, 5.3.1.9
   alpha-D-glucose 6-phosphate(2-) <=> beta-D-glucose 6-phosphate(2-)  (intracellular)
   Genes: D782_4238 or D782_2591

12. 2-deoxy-D-ribose-5-phosphate acetaldehyde-lyase (D-glyceraldehyde-3-phosphate-forming), EC 4.1.2.4
   D-glyceraldehyde 3-phosphate + acetaldehyde <=> 2-deoxy-D-ribofuranose 5-phosphate(2-)  (intracellular)
   Genes: D782_3884

13. R02750, EC 2.7.1.15
   H(+) + 2-deoxy-D-ribofuranose 5-phosphate(2-) + ADP <=> ATP + Deoxyribose  (intracellular)
   Genes: D782_4507

14. 2-deoxy-D-ribose 1-phosphate 1,5-phosphomutase, EC 5.4.2.7
   2-deoxy-alpha-D-ribose 1-phosphate(2-) <=> 2-deoxy-D-ribofuranose 5-phosphate(2-)  (intracellular)
   Genes: D782_3882

15. Sedoheptulose-7-phosphate:D-glyceraldehyde-3-phosphate glycolaldehyde transferase, EC 2.2.1.1
   sedoheptulose 7-phosphate(2-) + D-glyceraldehyde 3-phosphate <=> D-xylulose 5-phosphate(2-) + D-ribose 5-phosphate  (intracellular)
   Genes: D782_0780 or D782_1199 or D782_4200 or D782_4201

16. ATP:D-ribose-5-phosphate diphosphotransferase, EC 2.7.6.1
   H(+) + AMP + 5-phosphoribosyl diphosphate <=> ATP + D-ribose 5-phosphate  (intracellular)
   Genes: D782_1878

17. D-Ribose 1,5-phosphomutase, EC 5.4.2.2, 5.4.2.7
   alpha-D-ribose 1-phosphate(2-) <=> D-ribose 5-phosphate  (intracellular)
   Genes: D782_3882 or D782_3158

18. ATP:D-ribose 5-phosphotransferase, EC 2.7.1.15
   H(+) + ADP + D-ribose 5-phosphate <=> ATP + beta-D-ribose  (intracellular)
   Genes: D782_4507

19. D-ribose-5-phosphate aldose-ketose-isomerase, EC 5.3.1.20, 5.3.1.6
   D-ribulose 5-phosphate(2-) <=> D-ribose 5-phosphate  (intracellular)
   Genes: D782_0796 or D782_2342

20. D-Ribulose-5-phosphate 3-epimerase, EC 5.1.3.1
   D-xylulose 5-phosphate(2-) <=> D-ribulose 5-phosphate(2-)  (intracellular)
   Genes: D782_0331 or D782_3529

21. D-Fructose 6-phosphate:D-glyceraldehyde-3-phosphate glycolaldehyde transferase, EC 2.2.1.1
   D-xylulose 5-phosphate(2-) + D-erythrose 4-phosphate(2-) <=> D-glyceraldehyde 3-phosphate + beta-D-fructofuranose 6-phosphate(2-)  (intracellular)
   Genes: D782_0780 or D782_1199 or D782_4200 or D782_4201

22. sedoheptulose-7-phosphate:D-glyceraldehyde-3-phosphate glyceronetransferase, EC 2.2.1.2
   D-erythrose 4-phosphate(2-) + beta-D-fructofuranose 6-phosphate(2-) <=> sedoheptulose 7-phosphate(2-) + D-glyceraldehyde 3-phosphate  (intracellular)
   Genes: D782_3856

23. ATP:D-fructose-6-phosphate 1-phosphotransferase, EC 2.7.1.11
   H(+) + D-fructofuranose 1,6-bisphosphate(4-) + ADP <=> ATP + beta-D-fructofuranose 6-phosphate(2-)  (intracellular)
   Genes: D782_1934 or D782_4434 or D782_0072 or D782_4032

24. D-Fructose-1,6-bisphosphate 1-phosphohydrolase, EC 3.1.3.11
   H2O + D-fructofuranose 1,6-bisphosphate(4-) <=> beta-D-fructofuranose 6-phosphate(2-) + phosphate  (intracellular)
   Genes: D782_0072 or D782_4032 or D782_1934 or D782_4434

25. alpha-D-Glucose 6-phosphate ketol-isomerase, EC 5.3.1.9
   beta-D-fructofuranose 6-phosphate(2-) <=> alpha-D-glucose 6-phosphate(2-)  (intracellular)
   Genes: D782_4238

26. D-arabino-hex-3-ulose-6-phosphate isomerase, EC 5.3.1.27
   beta-D-fructofuranose 6-phosphate(2-) <=> D-arabino-hex-3-ulose 6-phosphate(2-)  (intracellular)
   Genes: D782_2346 or D782_3531

27. ADP:D-fructose-6-phosphate 1-phosphotransferase, EC 2.7.1.146
   H(+) + AMP + D-fructofuranose 1,6-bisphosphate(4-) <=> ADP + beta-D-fructofuranose 6-phosphate(2-)  (intracellular)
   Genes: D782_0072 or D782_1934 or D782_4032 or D782_4434

28. ATP:ribose-1,5-bisphosphate phosphotransferase, EC 2.7.4.23
   5-phosphoribosyl diphosphate + ADP <=> ATP + alpha-D-ribose 1,5-bisphosphate  (intracellular)
   Genes: D782_4174

29. D-glucose:ubiquinone oxidoreductase, EC 1.1.5.2
   D-glucono-1,5-lactone + Ubiquinol <=> D-glucopyranose + Ubiquinone  (intracellular)
   Genes: D782_3740

30. D-glucose:acceptor 1-oxidoreductase, EC 1.1.99.10, 1.1.99.35
   AH2 + D-glucono-1,5-lactone <=> D-glucopyranose + an oxidized electron acceptor  (intracellular)
   Genes: D782_3740